One subsystem of AGORA2 Streptococcus mutans TCI 96, a genome-scale metabolic model of Streptococcus mutans TCI 96, version 2.01: 7 reactions and 2 genes.

reaction | equation | compartment | EC | gene rule | PMID
Ferrochelatase, Cytosol | Fe2+ + Protoporphyrin -> 2 H+ + Protoheme | cytosol | - | K5M_RS0108750 | -
glutamate-1-semialdehyde aminotransferase | L-Glutamate 1-semialdehyde <-> 5-Amino-4-oxopentanoate | cytosol | 5.4.3.8 | - | -
Porphobilinogen Synthase | 2 5-Amino-4-oxopentanoate -> 2 H2O + H+ + Porphobilinogen | cytosol | 4.2.1.24 | - | -
Hydroxymethylbilane Synthase | H2O + 4 Porphobilinogen -> Hydroxymethylbilane + 4 Ammonium | cytosol | 2.5.1.61, 4.3.1.8 | - | -
Uroporphyrinogen-Iii Synthase | Hydroxymethylbilane -> H2O + Uroporphyrinogen III | cytosol | 4.2.1.75 | - | -
Uroporphyrinogen Decarboxylase (Uroporphyrinogen Iii) | 4 H+ + Uroporphyrinogen III -> 4 CO2 + Coproporphyrinogen III | cytosol | 4.1.1.37 | - | -
Coproporphyrinogen Oxidase (O2 Required) | Coproporphyrinogen III + 2 H+ + O2 -> 2 CO2 + 2 H2O + Protoporphyrinogen IX | cytosol | 1.3.3.3 | K5M_RS0105945 | -

Subsystem: Heme synthesis